One subsystem of AGORA2 Enterococcus faecalis SF21521, a genome-scale metabolic model of Enterococcus faecalis SF21521, version 2.01: 3 reactions and 5 genes.

- Acetyl-CoA + ATP + Bicarbonate -> ADP + H+ + Malonyl-CoA + phosphate in the cytosol. Acetyl Coenzyme A Carboxylase (EC 6.4.1.2), encoded by UMU_RS17880. Rhea 11311; KEGG R00742; MetaNetX MNXR95219.
- acyl carrier protein + Malonyl-CoA <-> CoA + Malonyl-[acyl-carrier protein] in the cytosol. Malonyl Coenzyme A-Acp Transacylase (EC 2.3.1.85), encoded by UMU_RS15860. MetaNetX MNXR35619.
- acyl carrier protein + Acetyl-CoA <-> Acetyl-ACP + CoA in the cytosol. Acetyl Coenzyme A Acp Transacylase (EC 2.3.1.38), encoded by UMU_RS15875 and (UMU_RS15850 or UMU_RS04205). MetaNetX MNXR35617.

Genes: UMU_RS17880, UMU_RS15875, UMU_RS15850, UMU_RS04205, UMU_RS15860

Subsystem: Fatty acid oxidation